# Microbial metabolism in diverse environments - Granulicatella adiacens
KEGG pathway gad01120
Organism: Granulicatella adiacens (Prokaryotes > Bacteria > Bacilli > Granulicatella)
Genes are placed on KEGG's reference pathway by orthology. The organism may not use every step.
Only part of this genome's gene assignments is listed here.
Class: Pathway map

Pentose phosphate pathway, oxidative phase, glucose-6P => ribulose-5P (module M00006, complete in this genome)
(1) beta-D-Glucose 6-phosphate <=> D-Glucono-1,5-lactone 6-phosphate. beta-D-Glucose 6-phosphate + NADP+ <=> D-Glucono-1,5-lactone 6-phosphate + NADPH + H+ (R02736, EC 1.1.1.363, 1.1.1.49). Catalysed by glucose-6-phosphate 1-dehydrogenase: zwf (K8O88_07490). Alternatively: beta-D-Glucose 6-phosphate + NAD+ <=> D-Glucono-1,5-lactone 6-phosphate + NADH + H+ (R10907, EC 1.1.1.363). Catalysed by glucose-6-phosphate 1-dehydrogenase: zwf.
(2) D-Glucono-1,5-lactone 6-phosphate <=> 6-Phospho-D-gluconate. D-Glucono-1,5-lactone 6-phosphate + H2O <=> 6-Phospho-D-gluconate (R02035, EC 3.1.1.31). Catalysed by 6-phosphogluconolactonase: K8O88_01935.
(3) 6-Phospho-D-gluconate <=> D-Ribulose 5-phosphate. 6-Phospho-D-gluconate + NADP+ <=> D-Ribulose 5-phosphate + CO2 + NADPH + H+ (R01528, EC 1.1.1.44). Catalysed by 6-phosphogluconate dehydrogenase: gndA (K8O88_07460). Alternatively: 6-Phospho-D-gluconate + NAD+ <=> D-Ribulose 5-phosphate + CO2 + NADH + H+ (R10221, EC 1.1.1.343). Catalysed by 6-phosphogluconate dehydrogenase: gndA.

Ascorbate degradation, ascorbate => D-xylulose-5P (module M00550, complete in this genome)
(1) Ascorbate <=> L-Ascorbate 6-phosphate. Protein N(pi)-phospho-L-histidine + Ascorbate <=> Protein histidine + L-Ascorbate 6-phosphate (R07671, EC 2.7.1.194). Catalysed by ascorbate PTS system EIIA or EIIAB component: K8O88_09665; ascorbate PTS system EIIB component: K8O88_03735, K8O88_09655; ascorbate PTS system EIIC component: K8O88_03730, K8O88_09660.
(2) L-Ascorbate 6-phosphate <=> 3-Dehydro-L-gulonate 6-phosphate. L-Ascorbate 6-phosphate + H2O <=> 3-Dehydro-L-gulonate 6-phosphate (R07677, EC 3.1.1.-). Catalysed by L-ascorbate 6-phosphate lactonase: ulaG (K8O88_09670).
(3) 3-Dehydro-L-gulonate 6-phosphate <=> L-Xylulose 5-phosphate. 3-Dehydro-L-gulonate 6-phosphate + H+ <=> L-Xylulose 5-phosphate + CO2 (R07125, EC 4.1.1.85). Catalysed by 3-dehydro-L-gulonate-6-phosphate decarboxylase: K8O88_09675.
(4) L-Xylulose 5-phosphate <=> L-Ribulose 5-phosphate. L-Ribulose 5-phosphate <=> L-Xylulose 5-phosphate (R03244, EC 5.1.3.22). Catalysed by L-ribulose-5-phosphate 3-epimerase: K8O88_09645.
(5) L-Ribulose 5-phosphate <=> D-Xylulose 5-phosphate (R05850, EC 5.1.3.4). Catalysed by L-ribulose-5-phosphate 4-epimerase: K8O88_09650.

Phosphate acetyltransferase-acetate kinase pathway, acetyl-CoA => acetate (module M00579, complete in this genome)
(1) Acetyl-CoA <=> Acetyl phosphate. Acetyl-CoA + Orthophosphate <=> CoA + Acetyl phosphate (R00230, EC 2.3.1.8). Catalysed by phosphate acetyltransferase: pta (K8O88_08885).
(2) Acetyl phosphate <=> Acetate. ATP + Acetate <=> ADP + Acetyl phosphate (R00315, EC 2.7.2.1). Catalysed by acetate kinase: K8O88_02580.

Pentose phosphate pathway (Pentose phosphate cycle) (module M00004, partly present)
(1) beta-D-Glucose 6-phosphate <=> D-Glucono-1,5-lactone 6-phosphate. Reaction R02736 (zwf), as in step 1 of module M00006. Alternatively: Reaction R10907 (zwf), as in step 1 of module M00006.
(2) D-Glucono-1,5-lactone 6-phosphate <=> 6-Phospho-D-gluconate. Reaction R02035 (K8O88_01935), as in step 2 of module M00006.
(3) 6-Phospho-D-gluconate <=> D-Ribulose 5-phosphate. Reaction R01528 (gndA), as in step 3 of module M00006. Alternatively: Reaction R10221 (gndA), as in step 3 of module M00006.
(4) D-Ribulose 5-phosphate <=> D-Xylulose 5-phosphate (R01529, EC 5.1.3.1). Catalysed by ribulose-phosphate 3-epimerase: rpe (K8O88_02565).
(5) From the product of step 3: D-Ribulose 5-phosphate <=> D-Ribose 5-phosphate. D-Ribose 5-phosphate <=> D-Ribulose 5-phosphate (R01056, EC 5.3.1.6). Catalysed by ribose 5-phosphate isomerase A: rpiA (K8O88_04340).
(6) D-Ribose 5-phosphate + D-Xylulose 5-phosphate <=> Sedoheptulose 7-phosphate + D-Glyceraldehyde 3-phosphate. Sedoheptulose 7-phosphate + D-Glyceraldehyde 3-phosphate <=> D-Ribose 5-phosphate + D-Xylulose 5-phosphate (R01641, EC 2.2.1.1). Catalysed by transketolase: tkt (K8O88_01060), K8O88_03720, K8O88_03725.
(7) Sedoheptulose 7-phosphate + D-Glyceraldehyde 3-phosphate <=> D-Erythrose 4-phosphate + D-Fructose 6-phosphate. Reaction R08575.
(8) D-Erythrose 4-phosphate + D-Xylulose 5-phosphate <=> D-Fructose 6-phosphate + D-Glyceraldehyde 3-phosphate. D-Fructose 6-phosphate + D-Glyceraldehyde 3-phosphate <=> D-Erythrose 4-phosphate + D-Xylulose 5-phosphate (R01067, EC 2.2.1.1). Catalysed by transketolase: tkt, K8O88_03720, K8O88_03725.
(9) D-Fructose 6-phosphate <=> alpha-D-Glucose 6-phosphate. alpha-D-Glucose 6-phosphate <=> D-Fructose 6-phosphate (R13199, EC 5.3.1.9). Catalysed by glucose-6-phosphate isomerase: K8O88_07325.
(10) alpha-D-Glucose 6-phosphate <=> beta-D-Glucose 6-phosphate (R02739, EC 5.3.1.9). Catalysed by glucose-6-phosphate isomerase: K8O88_07325.

Reductive pentose phosphate cycle (Calvin cycle) (module M00165, partly present)
(1) CO2 + D-Ribulose 1,5-bisphosphate <=> 3-Phospho-D-glycerate. Reaction R00024.
(2) 3-Phospho-D-glycerate <=> 3-Phospho-D-glyceroyl phosphate. ATP + 3-Phospho-D-glycerate <=> ADP + 3-Phospho-D-glyceroyl phosphate (R01512, EC 2.7.2.3). Catalysed by phosphoglycerate kinase: K8O88_02240.
(3) 3-Phospho-D-glyceroyl phosphate <=> D-Glyceraldehyde 3-phosphate. D-Glyceraldehyde 3-phosphate + Orthophosphate + NAD+ <=> 3-Phospho-D-glyceroyl phosphate + NADH + H+ (R01061, EC 1.2.1.12). Catalysed by glyceraldehyde 3-phosphate dehydrogenase (phosphorylating): gap (K8O88_02245).
(4) D-Glyceraldehyde 3-phosphate <=> Glycerone phosphate (R01015, EC 5.3.1.1). Catalysed by triosephosphate isomerase (TIM): tpiA (K8O88_02235), K8O88_08750.
(5) D-Glyceraldehyde 3-phosphate + Glycerone phosphate <=> D-Fructose 1,6-bisphosphate. D-Fructose 1,6-bisphosphate <=> Glycerone phosphate + D-Glyceraldehyde 3-phosphate (R01068, EC 4.1.2.13). Catalysed by fructose-bisphosphate aldolase, class II: K8O88_08745.
(6) D-Fructose 1,6-bisphosphate <=> D-Fructose 6-phosphate. Reaction R00762.
(7) D-Fructose 6-phosphate + D-Glyceraldehyde 3-phosphate <=> D-Erythrose 4-phosphate + D-Xylulose 5-phosphate. Reaction R01067 (tkt, K8O88_03720, K8O88_03725), as in step 8 of module M00004.
(8) D-Erythrose 4-phosphate + Glycerone phosphate <=> Sedoheptulose 1,7-bisphosphate. Sedoheptulose 1,7-bisphosphate <=> Glycerone phosphate + D-Erythrose 4-phosphate (R01829, EC 4.1.2.13). Catalysed by fructose-bisphosphate aldolase, class II: K8O88_08745.
(9) From the product of step 7: D-Erythrose 4-phosphate + D-Fructose 6-phosphate <=> Sedoheptulose 7-phosphate + D-Glyceraldehyde 3-phosphate. Reaction R08575.
(10) From the product of step 8: Sedoheptulose 1,7-bisphosphate <=> Sedoheptulose 7-phosphate. Reaction R01845.
(11) Sedoheptulose 7-phosphate + D-Glyceraldehyde 3-phosphate <=> D-Ribose 5-phosphate + D-Xylulose 5-phosphate. Reaction R01641 (tkt, K8O88_03720, K8O88_03725), as in step 6 of module M00004.
(12) D-Ribose 5-phosphate <=> D-Ribulose 5-phosphate. Reaction R01056 (rpiA), as in step 5 of module M00004.
(13) From the product of step 11: D-Xylulose 5-phosphate <=> D-Ribulose 5-phosphate. Reaction R01529 (rpe), as in step 4 of module M00004.
(14) D-Ribulose 5-phosphate <=> D-Ribulose 1,5-bisphosphate. Reaction R01523.

Semi-phosphorylative Entner-Doudoroff pathway, gluconate => glycerate-3P (module M00308, partly present)
(1) D-Gluconic acid <=> 2-Dehydro-3-deoxy-D-gluconate. Reaction R01538.
(2) 2-Dehydro-3-deoxy-D-gluconate <=> 2-Dehydro-3-deoxy-6-phospho-D-gluconate. ATP + 2-Dehydro-3-deoxy-D-gluconate <=> ADP + 2-Dehydro-3-deoxy-6-phospho-D-gluconate (R01541, EC 2.7.1.45). Catalysed by 2-dehydro-3-deoxygluconokinase: K8O88_08810, K8O88_08860.
(3) 2-Dehydro-3-deoxy-6-phospho-D-gluconate <=> D-Glyceraldehyde 3-phosphate + Pyruvate (R05605, EC 4.1.2.14). Catalysed by 2-dehydro-3-deoxyphosphogluconate aldolase / (4S)-4-hydroxy-2-oxoglutarate aldolase: eda (K8O88_08805), eda (K8O88_08840).
(4) D-Glyceraldehyde 3-phosphate <=> 3-Phospho-D-glyceroyl phosphate. Reaction R01061 (gap), as in step 3 of module M00165.
(5) 3-Phospho-D-glyceroyl phosphate <=> 3-Phospho-D-glycerate. Reaction R01512 (K8O88_02240), as in step 2 of module M00165.

Further reactions
- Acetyl-CoA <=> Malonyl-CoA. ATP + Acetyl-CoA + HCO3- <=> ADP + Orthophosphate + Malonyl-CoA (R00742, EC 6.4.1.2). Catalysed by acetyl-CoA carboxylase, biotin carboxylase subunit: accC (K8O88_00565); acetyl-CoA carboxylase carboxyl transferase subunit alpha: accA (K8O88_00555); acetyl-CoA carboxylase carboxyl transferase subunit beta: accD (K8O88_00560); acetyl-CoA carboxylase biotin carboxyl carrier protein: accB (K8O88_00575).
- Acetoacetyl-CoA <=> Acetyl-CoA. 2 Acetyl-CoA <=> CoA + Acetoacetyl-CoA (R00238, EC 2.3.1.9). Catalysed by acetyl-CoA C-acetyltransferase: K8O88_02860.
- Catechol <=> 2-Hydroxymuconate semialdehyde. Catechol + Oxygen <=> 2-Hydroxymuconate semialdehyde (R00816, EC 1.13.11.2). Catalysed by catechol 2,3-dioxygenase: K8O88_00375, K8O88_08015.
- 2-Hydroxymuconate <=> gamma-Oxalocrotonate (R03966, EC 5.3.2.6). Catalysed by 4-oxalocrotonate tautomerase: K8O88_05240.
- Acetaldehyde <=> Acetyl-CoA. Acetaldehyde + CoA + NAD+ <=> Acetyl-CoA + NADH + H+ (R00228, EC 1.2.1.10). Catalysed by acetaldehyde dehydrogenase / alcohol dehydrogenase: adhE (K8O88_09295).
- 4-Methylcatechol <=> 2-Hydroxy-5-methyl-cis,cis-muconic semialdehyde. 4-Methylcatechol + Oxygen <=> 2-Hydroxy-5-methyl-cis,cis-muconic semialdehyde (R05295, EC 1.13.11.2). Catalysed by catechol 2,3-dioxygenase: K8O88_00375, K8O88_08015.
- 2-Hydroxy-5-methyl-cis,cis-muconate <=> 2-Oxo-5-methyl-cis-muconate (R05389, EC 5.3.2.6). Catalysed by 4-oxalocrotonate tautomerase: K8O88_05240.
- Glycine <=> L-Serine. 5,10-Methylenetetrahydrofolate + Glycine + H2O <=> Tetrahydrofolate + L-Serine (R00945, EC 2.1.2.1). Catalysed by glycine hydroxymethyltransferase: K8O88_01885.
- 2-Phospho-D-glycerate <=> Phosphoenolpyruvate. 2-Phospho-D-glycerate <=> Phosphoenolpyruvate + H2O (R00658, EC 4.2.1.11). Catalysed by enolase 1/2/3: eno (K8O88_02225).
- Formate + Tetrahydrofolate <=> 10-Formyltetrahydrofolate. Tetrahydrofolate + Formate + ATP <=> ADP + Orthophosphate + 10-Formyltetrahydrofolate (R00943, EC 6.3.4.3). Catalysed by formate--tetrahydrofolate ligase: K8O88_00805.
- 10-Formyltetrahydrofolate <=> 5,10-Methenyltetrahydrofolate. 5,10-Methenyltetrahydrofolate + H2O <=> 10-Formyltetrahydrofolate + H+ (R01655, EC 3.5.4.9). Catalysed by methylenetetrahydrofolate dehydrogenase (NADP+) / methenyltetrahydrofolate cyclohydrolase: folD (K8O88_00535).
- 5,10-Methenyltetrahydrofolate <=> 5,10-Methylenetetrahydrofolate. 5,10-Methylenetetrahydrofolate + NADP+ <=> 5,10-Methenyltetrahydrofolate + NADPH (R01220, EC 1.5.1.5). Catalysed by methylenetetrahydrofolate dehydrogenase (NADP+) / methenyltetrahydrofolate cyclohydrolase: folD.
- L-Aspartate <=> 4-Phospho-L-aspartate. ATP + L-Aspartate <=> ADP + 4-Phospho-L-aspartate (R00480, EC 2.7.2.4). Catalysed by aspartate kinase: K8O88_00905.
- 4-Phospho-L-aspartate <=> L-Aspartate 4-semialdehyde. L-Aspartate 4-semialdehyde + Orthophosphate + NADP+ <=> 4-Phospho-L-aspartate + NADPH + H+ (R02291, EC 1.2.1.11). Catalysed by aspartate-semialdehyde dehydrogenase: K8O88_02655.
- D-Galacturonate <=> D-Tagaturonate (R01983, EC 5.3.1.12). Catalysed by glucuronate isomerase: uxaC (K8O88_08845).
- D-Fructose 6-phosphate <=> D-Fructose 1,6-bisphosphate. ATP + D-Fructose 6-phosphate <=> ADP + D-Fructose 1,6-bisphosphate (R00756, EC 2.7.1.11). Catalysed by 6-phosphofructokinase 1: pfkA (K8O88_08925).
- Oxaloacetate <=> Phosphoenolpyruvate. ATP + Oxaloacetate <=> ADP + Phosphoenolpyruvate + CO2 (R00341, EC 4.1.1.49). Catalysed by phosphoenolpyruvate carboxykinase (ATP): K8O88_01770.
- Pyruvate <=> Phosphoenolpyruvate. ATP + Pyruvate <=> ADP + Phosphoenolpyruvate (R00200, EC 2.7.1.40). Catalysed by pyruvate kinase: pyk (K8O88_08930).
- Pyruvate <=> Acetyl-CoA. Pyruvate + CoA + NAD+ <=> Acetyl-CoA + CO2 + NADH + H+ (R00209, EC 1.2.1.104). Catalysed by pyruvate dehydrogenase E1 component subunit alpha: pdhA (K8O88_00765); pyruvate dehydrogenase E1 component subunit beta: K8O88_00760; dihydrolipoyl dehydrogenase: lpdA (K8O88_00750); pyruvate dehydrogenase E2 component (dihydrolipoyllysine-residue acetyltransferase): K8O88_00755.
- Pyruvate <=> Acetyl-CoA. Acetyl-CoA + Formate <=> CoA + Pyruvate (R00212, EC 2.3.1.54). Catalysed by formate C-acetyltransferase: pflB (K8O88_00390).
- 2-Oxoglutarate <=> Succinyl-CoA. 2-Oxoglutarate + CoA + NAD+ <=> Succinyl-CoA + CO2 + NADH + H+ (R08549, EC 1.2.1.105). Catalysed by dihydrolipoyl dehydrogenase: lpdA.
- D-Fructose 6-phosphate <=> D-Erythrose 4-phosphate. D-Fructose 6-phosphate + Orthophosphate <=> Acetyl phosphate + D-Erythrose 4-phosphate + H2O (R00761, EC 4.1.2.22). Catalysed by xylulose-5-phosphate/fructose-6-phosphate phosphoketolase: K8O88_01025.
- D-Ribose 5-phosphate <=> 5-Phospho-alpha-D-ribose 1-diphosphate. ATP + D-Ribose 5-phosphate <=> AMP + 5-Phospho-alpha-D-ribose 1-diphosphate (R01049, EC 2.7.6.1). Catalysed by ribose-phosphate pyrophosphokinase: K8O88_03330.
- Glutaconyl-1-CoA <=> Crotonoyl-CoA. Glutaconyl-1-CoA <=> Crotonoyl-CoA + CO2 (R03028, EC 1.3.8.6, 7.2.4.5). Catalysed by carboxybiotin decarboxylase: K8O88_01750, K8O88_04120.
- L-Serine <=> O-Acetyl-L-serine. L-Serine + Acetyl-CoA <=> O-Acetyl-L-serine + CoA (R00586, EC 2.3.1.30). Catalysed by serine O-acetyltransferase: cysE (K8O88_04085).
- Hydrogen sulfide + O-Acetyl-L-serine <=> Acetate + L-Cysteine. O-Acetyl-L-serine + Hydrogen sulfide <=> L-Cysteine + Acetate (R00897, EC 2.5.1.47). Catalysed by cysteine synthase: cysK (K8O88_06435).
- L-Serine <=> 5,10-Methylenetetrahydromethanopterin. L-Serine + 5,6,7,8-Tetrahydromethanopterin <=> 5,10-Methylenetetrahydromethanopterin + Glycine + H2O (R09099, EC 2.1.2.1). Catalysed by glycine hydroxymethyltransferase: K8O88_01885.
- 2-Phospho-D-glycerate <=> 3-Phospho-D-glycerate (R01518, EC 5.4.2.11, 5.4.2.12). Catalysed by 2,3-bisphosphoglycerate-dependent phosphoglycerate mutase: gpmA (K8O88_00965); 2,3-bisphosphoglycerate-independent phosphoglycerate mutase: gpmI (K8O88_02230).
- alpha-D-Glucose 6-phosphate <=> beta-D-Fructose 6-phosphate (R02740, EC 5.3.1.9). Catalysed by glucose-6-phosphate isomerase: K8O88_07325.
- 2,3-Dihydroxytoluene <=> 2-Hydroxy-6-keto-2,4-heptadienoate. 2,3-Dihydroxytoluene + Oxygen <=> 2-Hydroxy-6-keto-2,4-heptadienoate (R04089, EC 1.13.11.2). Catalysed by catechol 2,3-dioxygenase: K8O88_00375, K8O88_08015.
- Ammonia <=> L-Glutamine. ATP + L-Glutamate + Ammonia <=> ADP + Orthophosphate + L-Glutamine (R00253, EC 6.3.1.2). Catalysed by glutamine synthetase: glnA (K8O88_06520).
- Acrylic acid <=> Acrylamide. Acrylic acid + Ammonia <=> Acrylamide + H2O (R05551, EC 3.5.1.4). Catalysed by amidase: K8O88_06035, K8O88_07265.
- 3'-Phosphoadenylyl sulfate <=> Adenylyl sulfate. 3'-Phosphoadenylyl sulfate + H2O <=> Adenylyl sulfate + Orthophosphate (R00508, EC 3.1.3.7). Catalysed by bifunctional oligoribonuclease and PAP phosphatase NrnA: K8O88_09310, K8O88_09315.
- D-Glucose 1-phosphate <=> UDP-glucose. UTP + D-Glucose 1-phosphate <=> Diphosphate + UDP-glucose (R00289, EC 2.7.7.9). Catalysed by UTP--glucose-1-phosphate uridylyltransferase: galU (K8O88_02320).
- Ethanol <=> Acetaldehyde. Ethanol + NAD+ <=> Acetaldehyde + NADH + H+ (R00754, EC 1.1.1.1). Catalysed by acetaldehyde dehydrogenase / alcohol dehydrogenase: adhE.
- D-Fructose 1-phosphate <=> Glycerone phosphate. D-Fructose 1-phosphate <=> Glycerone phosphate + D-Glyceraldehyde (R02568, EC 4.1.2.13). Catalysed by fructose-bisphosphate aldolase, class II: K8O88_08745.
- beta-D-Glucose <=> beta-D-Glucose 6-phosphate. ATP + beta-D-Glucose <=> ADP + beta-D-Glucose 6-phosphate (R01600, EC 2.7.1.2). Catalysed by glucokinase: K8O88_01335, K8O88_02220.
- alpha-D-Glucose <=> alpha-D-Glucose 6-phosphate. ATP + alpha-D-Glucose <=> ADP + alpha-D-Glucose 6-phosphate (R01786, EC 2.7.1.2). Catalysed by glucokinase: K8O88_01335, K8O88_02220.
- D-Glucose 1-phosphate <=> alpha-D-Glucose 6-phosphate (R00959, EC 5.4.2.2). Catalysed by phosphoglucomutase: K8O88_02975.
- Butanal <=> Butanoyl-CoA. Butanal + CoA + NAD+ <=> Butanoyl-CoA + NADH + H+ (R01172, EC 1.2.1.10). Catalysed by acetaldehyde dehydrogenase / alcohol dehydrogenase: adhE.
- 2-Deoxy-5-keto-D-gluconic acid 6-phosphate <=> Glycerone phosphate. 2-Deoxy-5-keto-D-gluconic acid 6-phosphate <=> 3-Oxopropanoate + Glycerone phosphate (R05378, EC 4.1.2.29). Catalysed by 6-phospho-5-dehydro-2-deoxy-D-gluconate aldolase: fba (K8O88_03205).
- Benzoyl phosphate <=> Benzoate. Benzoyl phosphate + H2O <=> Benzoate + Orthophosphate (R01421, EC 3.6.1.7). Catalysed by acylphosphatase: K8O88_00655.
- D-Glucuronate <=> D-Fructuronate (R01482, EC 5.3.1.12). Catalysed by glucuronate isomerase: uxaC.
- L-Homoserine <=> O-Phospho-L-homoserine. ATP + L-Homoserine <=> ADP + O-Phospho-L-homoserine (R01771, EC 2.7.1.39). Catalysed by homoserine kinase: thrB (K8O88_08210).
- O-Phospho-L-homoserine <=> L-Threonine. O-Phospho-L-homoserine + H2O <=> L-Threonine + Orthophosphate (R01466, EC 4.2.3.1). Catalysed by threonine synthase: thrC (K8O88_02170).
- L-Homoserine <=> L-Aspartate 4-semialdehyde. L-Homoserine + NAD+ <=> L-Aspartate 4-semialdehyde + NADH + H+ (R01773, EC 1.1.1.3). Catalysed by homoserine dehydrogenase: K8O88_08205.
- L-Homoserine <=> L-Aspartate 4-semialdehyde. L-Homoserine + NADP+ <=> L-Aspartate 4-semialdehyde + NADPH + H+ (R01775, EC 1.1.1.3). Catalysed by homoserine dehydrogenase: K8O88_08205.
- L-Rhamnulose <=> L-Rhamnulose 1-phosphate. ATP + L-Rhamnulose <=> ADP + L-Rhamnulose 1-phosphate (R03014, EC 2.7.1.5). Catalysed by rhamnulokinase: K8O88_07160.
- L-Rhamnulose 1-phosphate <=> (S)-Lactaldehyde + Glycerone phosphate. L-Rhamnulose 1-phosphate <=> Glycerone phosphate + (S)-Lactaldehyde (R02263, EC 4.1.2.19). Catalysed by rhamnulose-1-phosphate aldolase: rhaD (K8O88_02965), rhaD (K8O88_08720).
- (S)-Lactate <=> Pyruvate. (S)-Lactate + NAD+ <=> Pyruvate + NADH + H+ (R00703, EC 1.1.1.27). Catalysed by L-lactate dehydrogenase: K8O88_06350.
- (S)-Lactate <=> (S)-Malate. (S)-Malate <=> (S)-Lactate + CO2 (R11074, EC 4.1.1.101). Catalysed by malolactic enzyme: K8O88_03345, K8O88_08470.
- L-Fucose <=> L-Fuculose (R03163, EC 5.3.1.25, 5.3.1.3). Catalysed by L-fucose/D-arabinose isomerase: K8O88_07130.
- L-Fuculose 1-phosphate <=> (S)-Lactaldehyde + Glycerone phosphate. L-Fuculose 1-phosphate <=> Glycerone phosphate + (S)-Lactaldehyde (R02262, EC 4.1.2.17). Catalysed by L-fuculose-phosphate aldolase: K8O88_07125.
- D-Fructose <=> D-Fructose 1-phosphate. Protein N(pi)-phospho-L-histidine + D-Fructose <=> Protein histidine + D-Fructose 1-phosphate (R03232, EC 2.7.1.202). Catalysed by fructose PTS system EIIA component: K8O88_05450; fructose PTS system EIIB component: K8O88_08050; fructose PTS system EIIBC or EIIC component: K8O88_05455, K8O88_06455, K8O88_08055.
- 3-Sulfocatechol <=> 2-Hydroxymuconate. 3-Sulfocatechol + Oxygen + H2O <=> 2-Hydroxymuconate + Sulfite (R07795, EC 1.13.11.2). Catalysed by catechol 2,3-dioxygenase: K8O88_00375, K8O88_08015.
- trans-3-Chloro-2-propene-1-ol <=> trans-3-Chloroallyl aldehyde. trans-3-Chloro-2-propene-1-ol + NAD+ <=> trans-3-Chloroallyl aldehyde + NADH + H+ (R05233, EC 1.1.1.1). Catalysed by acetaldehyde dehydrogenase / alcohol dehydrogenase: adhE.
- cis-3-Chloro-2-propene-1-ol <=> cis-3-Chloroallyl aldehyde. cis-3-Chloro-2-propene-1-ol + NAD+ <=> cis-3-Chloroallyl aldehyde + NADH + H+ (R05234, EC 1.1.1.1). Catalysed by acetaldehyde dehydrogenase / alcohol dehydrogenase: adhE.
- 3-Vinylcatechol <=> 2-Hydroxy-6-oxoocta-2,4,7-trienoate. 3-Vinylcatechol + Oxygen <=> 2-Hydroxy-6-oxoocta-2,4,7-trienoate (R05404, EC 1.13.11.2). Catalysed by catechol 2,3-dioxygenase: K8O88_00375, K8O88_08015.
- 4-Chlorocatechol <=> 5-Chloro-2-hydroxymuconic semialdehyde. 4-Chlorocatechol + Oxygen <=> 5-Chloro-2-hydroxymuconic semialdehyde (R05406, EC 1.13.11.2). Catalysed by catechol 2,3-dioxygenase: K8O88_00375, K8O88_08015.
- D-Mannonate <=> 2-Dehydro-3-deoxy-D-gluconate. D-Mannonate <=> 2-Dehydro-3-deoxy-D-gluconate + H2O (R05606, EC 4.2.1.8). Catalysed by mannonate dehydratase: uxuA (K8O88_08850).
- 1-Hydroxymethylnaphthalene <=> 1-Naphthaldehyde. 1-Hydroxymethylnaphthalene + NAD+ <=> 1-Naphthaldehyde + NADH + H+ (R06917, EC 1.1.1.1). Catalysed by acetaldehyde dehydrogenase / alcohol dehydrogenase: adhE.
- (2-Naphthyl)methanol <=> 2-Naphthaldehyde. (2-Naphthyl)methanol + NAD+ <=> 2-Naphthaldehyde + NADH + H+ (R06927, EC 1.1.1.1). Catalysed by acetaldehyde dehydrogenase / alcohol dehydrogenase: adhE.
- 2-Phenylacetamide <=> Phenylacetic acid. 2-Phenylacetamide + H2O <=> Phenylacetic acid + Ammonia (R02540, EC 3.5.1.4). Catalysed by amidase: K8O88_06035, K8O88_07265.
- Benzamide <=> Benzoate. Benzamide + H2O <=> Benzoate + Ammonia (R05590, EC 3.5.1.4). Catalysed by amidase: K8O88_06035, K8O88_07265.

Other genes on the map
- kduI (K8O88_08760): 5-dehydro-4-deoxy-D-glucuronate isomerase [K01815; EC 5.3.1.17]
- K8O88_07165: fucose isomerase [K02431; EC 5.1.3.29]

Modules complete in this genome
- Pentose phosphate pathway, oxidative phase, glucose-6P => ribulose-5P (M00006)
- Ascorbate degradation, ascorbate => D-xylulose-5P (M00550)
- Phosphate acetyltransferase-acetate kinase pathway, acetyl-CoA => acetate (M00579)

Related pathways
- Glycolysis / Gluconeogenesis; Citrate cycle (TCA cycle); Pentose phosphate pathway; Fructose and mannose metabolism; Ascorbate and aldarate metabolism; Purine metabolism; Glycine, serine and threonine metabolism; Lysine biosynthesis; Lysine degradation; Benzoate degradation; Inositol phosphate metabolism; Pyruvate metabolism; Xylene degradation; Chloroalkane and chloroalkene degradation; Naphthalene degradation; Aminobenzoate degradation; Glyoxylate and dicarboxylate metabolism; Styrene degradation; Methane metabolism; Carbon fixation by Calvin cycle; Other carbon fixation pathways; Vitamin B6 metabolism; Nicotinate and nicotinamide metabolism; Sulfur metabolism
